KBase model GCF_000242455.2, a genome-scale metabolic model of Singulisphaera acidiphila DSM 18658: subsystems with one or two reactions
The model file names no subsystems; reactions are grouped by the subsystem or pathway that their identifiers have in BiGG, VMH, KEGG or MetaCyc, so a group may be only a fragment of its pathway.

Biosynthesis of siderophore group nonribosomal peptides
- H2O + Isochorismate -> Pyruvate + 2,3-Dihydroxy-2,3-dihydrobenzoate in the cytosol. Isochorismate pyruvate-hydrolase (EC 3.3.2.1), encoded by SINAC_RS12795 and SINAC_RS00390.

Cysteine Metabolism
- H2O + ATP + GTP + Sulfate <-> Phosphate + PPi + GDP + H+ + APS in the cytosol. Sulfate adenyltransferase, encoded by SINAC_RS19980 and SINAC_RS20005 and SINAC_RS19985.
- H2S2O3 + O-Acetyl-L-serine + trdrd -> Acetate + H+ + Sulfite + L-Cysteine + trdox in the cytosol. O3-acetyl-L-serine:thiosulfate 2-amino-2-carboxyethyltransferase (reducing, L-cysteine-forming) (EC 2.5.1.47, 2.5.1.49), encoded by SINAC_RS11385 and SINAC_RS12710.

glycerol-3-phosphate to cytochrome bo oxidase electron transfer
- Glycerol-3-phosphate + Ubiquinone-8 -> Glycerone-phosphate + Ubiquinol-8 in the cytosol. sn-glycerol 3-phosphate:ubiquinone-8 oxidoreductase (EC 1.1.5.3, 1.1.99.5), encoded by SINAC_RS05250.
- Glycerol-3-phosphate + 2-Demethylmenaquinone 8 -> Glycerone-phosphate + 2-Demethylmenaquinol 8 in the cytosol. anaerobic glycerol-3-phosphate dehydrogenase (EC 1.1.5.3, 1.1.99.5), encoded by SINAC_RS05250.

superpathway of (Kdo)2-lipid A biosynthesis
- D-Arabinose5-phosphate <-> D-Ribulose5-phosphate in the cytosol. D-arabinose-5-phosphate aldose-ketose-isomerase (EC 5.3.1.13), encoded by SINAC_RS01645.

(aminomethyl)phosphonate degradation
- H2O + PPi -> 2 Phosphate + H+ in the cytosol. diphosphate phosphohydrolase (EC 3.6.1.1), encoded by SINAC_RS21700.

Methionine Metabolism
- L-Serine + Homocysteine <-> H2O + Cystathionine in the cytosol. L-Serine hydro-lyase (adding homocysteine) (EC 4.2.1.22), encoded by SINAC_RS35250.

Taurine and hypotaurine metabolism
- ATP + Acetate <-> ADP + Acetylphosphate in the cytosol. ATP:acetate phosphotransferase (EC 2.7.2.1, 2.7.2.15), encoded by SINAC_RS09980 and SINAC_RS13650 and SINAC_RS08675.

Amino acids and related molecules
- H2O + D-O-Phosphoserine -> Phosphate + D-Serine in the cytosol. D-O-Phosphoserine phosphohydrolase (EC 3.1.3.3), encoded by SINAC_RS03705.

Transport, Vacuolar
- H2O [cytosol] -> H2O [extracellular space]. H2Ot5, no gene assigned.

Inositol phosphate metabolism
- H2O + Inositol 1-phosphate -> Phosphate + L-Inositol in the cytosol. 1D-myo-Inositol 1-phosphate phosphohydrolase (EC 3.1.3.25), encoded by SINAC_RS14360 and SINAC_RS28485.
- H2O + Inositol 4-phosphate -> Phosphate + L-Inositol in the cytosol. 1D-myo-Inositol 4-phosphate phosphohydrolase (EC 3.1.3.25), encoded by SINAC_RS14360 and SINAC_RS28485.

Purine and Pyrimidine Biosynthesis
- S-Dihydroorotate + Menaquinone 8 -> Orotate + Menaquinol 8 in the cytosol. dihydroorotic acid (menaquinone-8) (EC 1.3.3.1), encoded by SINAC_RS22355 and SINAC_RS03580.

Transport, extracellular
- Ca2+ [cytosol] + H+ [extracellular space] <-> Ca2+ [extracellular space] + H+ [cytosol]. calcium transport in/out via proton antiporter (EC 2.A.19.-.-), encoded by SINAC_RS04655.
- H+ [extracellular space] + L-Lactate [extracellular space] <-> H+ [cytosol] + L-Lactate [cytosol]. L-lactate reversible transport via proton symport, encoded by SINAC_RS16030.

Cyanoamino acid metabolism
- L-Glutamate + L-3-Cyanoalanine <-> H2O + gamma-Glutamyl-beta-cyanoalanine in the cytosol. (5-Glutamyl)-peptide:amino-acid 5-glutamyltransferase (EC 2.3.2.2), encoded by SINAC_RS31555 and SINAC_RS12685.

Phosphonate and phosphinate metabolism
- H2O + Phosphonoacetaldehyde -> Phosphate + H+ + Acetaldehyde in the cytosol. 2-Phosphonoacetaldehyde phosphonohydrolase (EC 3.11.1.1), encoded by SINAC_RS01935.

glycerol degradation I
- Glycerol [cytosol] <-> Glycerol [extracellular space]. glycerol transport in/out via diffusion reversible, encoded by SINAC_RS18345.

catechol degradation to beta-ketoadipate
- Muconolactone <-> H+ + cis,cis-Muconate in the cytosol. 2,5-Dihydro-5-oxofuran-2-acetate lyase (decyclizing) (EC 5.5.1.1), encoded by SINAC_RS30460.

Teichoic acid biosynthesis
- Isopentenyldiphosphate + all-trans-Hexaprenyl diphosphate -> PPi + H+ + all-trans-Heptaprenyl diphosphate in the cytosol. trans-hexaprenyltranstransferase (EC 2.5.1.-, 2.5.1.30), encoded by SINAC_RS13065.

superpathway of phospholipid biosynthesis I (bacteria)
- Glycerol-3-phosphate + strcoa -> CoA + 1-octadecanoyl-sn-glycerol 3-phosphate in the cytosol. acyl-CoA:sn-glycerol-3-phosphate 1-O-acyltransferase (EC 2.3.1.15), encoded by SINAC_RS15195 and SINAC_RS06700.

Peptidoglycan Metabolism
- ATP + NH3 + Undecaprenyl-diphospho-N-acetylmuramoyl-(N-acetylglucosamine)-L-alanyl-D-glutamyl-L-lysyl-D-alanyl-D-alanine -> ADP + Phosphate + H+ + Undecaprenyl-diphospho-N-acetylmuramoyl-(N-acetylglucosamine)-L-alanyl-D-glutaminyl-L-lysyl-D-alanyl-D-alanine in the cytosol. Undecaprenyl-diphospho-N-acetylmuramoyl-(N-acetylglucosamine)- (EC 6.3.1.2), encoded by SINAC_RS29830 and SINAC_RS04085.

Aminobenzoate degradation
- H2O + Benzamide -> NH3 + Benzoate in the cytosol. Acylamide aminohydrolase (EC 3.5.1.4), encoded by SINAC_RS17415.
- H2O + 4-Nitrophenyl phosphate -> Phosphate + PNP in the cytosol. 4-Nitrophenyl phosphate phosphohydrolase (EC 3.1.3.1, 3.1.3.2, 3.1.3.41), encoded by SINAC_RS36610 and SINAC_RS24230 and SINAC_RS03475 and SINAC_RS31995 and SINAC_RS30870 and SINAC_RS01375 and SINAC_RS13215.

D-Alanine metabolism
- 2-Oxoglutarate + D-Alanine <-> Pyruvate + D-Glutamate in the cytosol. D-Alanine:2-oxoglutarate aminotransferase (EC 2.6.1.21), encoded by SINAC_RS07225.
- ATP + 2 D-Alanine -> ADP + Phosphate + H+ + Ala-Ala in the cytosol. D-AlanineD-Alanine ligase (ADP-forming) (EC 6.3.2.4), no gene assigned.

Ascorbate and aldarate metabolism
- O2 + L-Inositol -> H2O + H+ + Glucuronate in the cytosol. myo-Inositol:oxygen oxidoreductase (EC 1.13.99.1), encoded by SINAC_RS30785.

Lipoic acid metabolism
- ATP + Lipoate <-> PPi + Lipoyl-AMP in the cytosol. ATP:lipoate adenylyltransferase (EC 2.7.7.63), encoded by SINAC_RS26115.

superoxide radicals degradation
- 2 H+ + 2 O2- -> O2 + H2O2 in the cytosol. Superoxide:superoxide oxidoreductase (EC 1.15.1.1), encoded by SINAC_RS23525 or SINAC_RS00820.

superpathway of chorismate metabolism
- H2O + GTP -> Formate + H+ + 7,8-Dihydroneopterin 3'-triphosphate in the cytosol. GTP 7,8-8,9-dihydrolase (EC 3.5.4.16), encoded by SINAC_RS14670.
- 1-4-Dihydroxy-2-naphthoate + Farnesylfarnesylgeraniol -> CO2 + PPi + 2-Demethylmenaquinol 8 in the cytosol. 1,4-dihydroxy-2-naphthoate octaprenyltransferase (EC 2.5.1.74), no gene assigned.

choline-O-sulfate degradation
- H2O + Choline sulfate -> Sulfate + H+ + Choline in the cytosol. Choline sulfate sulfohydrolase (EC 3.1.6.6), encoded by SINAC_RS17255 and SINAC_RS05805 and SINAC_RS03605 and SINAC_RS34815 and SINAC_RS13180 and SINAC_RS17010 and SINAC_RS15595 and SINAC_RS04520 and SINAC_RS07770 and SINAC_RS08280 and SINAC_RS34035 and SINAC_RS29395 and SINAC_RS03150 and SINAC_RS01045 and SINAC_RS05775.

Citric Acid Cycle
- Fumarate + Menaquinol 8 <-> Succinate + Menaquinone 8 in the cytosol. fumarate reductase (EC 1.3.99.1), encoded by SINAC_RS32610 or SINAC_RS32620 or (SINAC_RS32610 and SINAC_RS32605).
- Fumarate + 2-Demethylmenaquinol 8 <-> Succinate + 2-Demethylmenaquinone 8 in the cytosol. fumarate reductase (EC 1.3.99.1), encoded by SINAC_RS32610 or SINAC_RS32620 or (SINAC_RS32610 and SINAC_RS32605).

Oxidoreduction of electron transfer metabolites
- NADH [cytosol] + 4.5 H+ [cytosol] + Ubiquinone-8 [cytosol] <-> NAD [cytosol] + 3.5 H+ [extracellular space] + Ubiquinol-8 [cytosol]. NADH dehydrogenase (ubiquinone-8 & 3.5 protons) (EC 1.6.5.3), encoded by SINAC_RS11270 and SINAC_RS11235 and SINAC_RS11280 and SINAC_RS24810 and SINAC_RS27250 and SINAC_RS11240 and SINAC_RS11260 and SINAC_RS27235 and SINAC_RS27245 and SINAC_RS11255 and SINAC_RS24815 and SINAC_RS11225 and SINAC_RS11215 and SINAC_RS11245 and SINAC_RS27240 and SINAC_RS11275 and SINAC_RS27220 and SINAC_RS06670 and SINAC_RS27215 and SINAC_RS06665 and SINAC_RS11220 and SINAC_RS11265 and SINAC_RS27230 and SINAC_RS11230 and SINAC_RS11250.

rubber biosynthesis
- Isopentenyldiphosphate + Farnesyldiphosphate -> PPi + H+ + trans,trans,cis-Geranylgeranyl diphosphate in the cytosol. Farnesyl diphosphate:Isopentenyl diphosphate farnesyl cistransferase (EC 2.5.1.-), encoded by SINAC_RS33350.

Lipid A-core biosynthesis (E. coli K-12)
- 3 H+ + kdo2-lipid a + ADP-L-glycero-D-manno-heptose -> ADP + heptosyl-kdo2-lipidA in the cytosol. heptosyltransferase I (LPS core synthesis) (EC 2.4.-.-), no gene assigned.
- ADP-L-glycero-D-manno-heptose + heptosyl-kdo2-lipidA <-> ADP + heptosyl-heptosyl-kdo2-lipidA in the cytosol. heptosyltransferase II (LPS core synthesis) (EC 2.-.-.-), encoded by SINAC_RS15165 and SINAC_RS07615.

Benzoate degradation
- O2 + Protocatechuate -> 2 H+ + 3-Carboxy-cis,cis-muconate in the cytosol. Protocatechuate:oxygen 3,4-oxidoreductase (decyclizing) (EC 1.13.11.3), encoded by SINAC_RS26625.
- H2O + 3-oxoadipate-enol-lactone -> H+ + 3-Oxoadipate in the cytosol. 4-Carboxymethylbut-3-en-4-olide enol-lactonohydrolase (EC 3.1.1.24), encoded by SINAC_RS05880.

heterolactic fermentation
- NAD + 6-Phospho-D-gluconate <-> NADH + CO2 + D-Ribulose5-phosphate in the cytosol. rxn11040 (EC 1.1.1.343, 1.1.1.44), encoded by SINAC_RS04630 and SINAC_RS07980.

ATP biosynthesis
- ADP [cytosol] + Phosphate [cytosol] + 4 H+ [extracellular space] <-> H2O [cytosol] + ATP [cytosol] + 3 H+ [cytosol]. F(1)-ATPase (EC 3.6.3.14, 7.1.2.2), encoded by SINAC_RS09945 and SINAC_RS33700 and SINAC_RS09970 and SINAC_RS33685 and SINAC_RS33680 and SINAC_RS33695 and SINAC_RS09935 and SINAC_RS33705.

adenosylcobalamin biosynthesis II (aerobic)
- S-Adenosyl-L-methionine + UroporphyrinogenIII <-> S-Adenosyl-homocysteine + H+ + Precorrin 1 in the cytosol. S-adenosyl-L-methionine:uroporphyrinogen-III C-methyltransferase (EC 2.1.1.107), encoded by SINAC_RS29755.
- S-Adenosyl-L-methionine + Precorrin 1 <-> S-Adenosyl-homocysteine + Precorrin 2 in the cytosol. S-adenosyl-L-methionine:precorrin-1 C-methyltransferase (EC 2.1.1.107), encoded by SINAC_RS29755.

Butanoate metabolism
- ATP + CoA + Acetoacetate -> PPi + AMP + H+ + Acetoacetyl-CoA in the cytosol. Acetoacetate:CoA ligase (AMP-forming) (EC 6.2.1.16), encoded by SINAC_RS03490 and SINAC_RS34970 and SINAC_RS29985 and SINAC_RS36375 and SINAC_RS34585 and SINAC_RS33970 and SINAC_RS10205 and SINAC_RS26620 and SINAC_RS31070 and SINAC_RS13055 and SINAC_RS34580.

Tyrosine metabolism
- H+ + L-Tyrosine -> CO2 + Tyramine in the cytosol. L-tyrosine carboxy-lyase (tyramine-forming) (EC 4.1.1.25, 4.1.1.28), encoded by SINAC_RS10625.

superpathway of methylglyoxal degradation
- D-Lactate + Ubiquinone-8 -> Pyruvate + Ubiquinol-8 in the cytosol. D-lactate dehydrogenase (EC 1.1.-.-, 1.1.2.4, 1.1.5.-), encoded by SINAC_RS13640.

aerobic respiration I (cytochrome c)
- NADH + H+ + Ubiquinone-8 -> NAD + Ubiquinol-8 in the cytosol. dihydronicotinamide adenine dinucleotide-coenzyme Q reductase (EC 1.6.5.2, 1.6.5.3, 1.6.5.9), encoded by SINAC_RS16495.
- Succinate + Ubiquinone-8 <-> Fumarate + Ubiquinol-8 in the cytosol. fumarate reductase complex (i.e. FRD, involved in anaerobic respiration, repressed in aerobic respiration) (EC 1.3.5.1, 1.3.99.1), encoded by SINAC_RS32610 or SINAC_RS32620 or (SINAC_RS32610 and SINAC_RS32605).

ophiobolin F biosynthesis
- Isopentenyldiphosphate + Geranylgeranyl diphosphate -> PPi + H+ + pendp in the cytosol. geranylgeranyl-diphosphate:isopentenyl-diphosphate transtransferase (EC 2.5.1.81), encoded by SINAC_RS13065.

enterobacterial common antigen biosynthesis
- UDP-N-acetylglucosamine + Undecaprenylphosphate <-> UMP + Undecaprenyl diphospho N-acetyl-glucosamine in the cytosol. UDP-N-acetyl-D-glucosamine:undecaprenyl-phosphate N-acetyl-D-glucosamine phosphotransferase (EC 2.7.8.33), encoded by SINAC_RS28800 and SINAC_RS06410 and SINAC_RS19225.

Quinone Biosynthesis
- Isopentenyldiphosphate + pendp -> PPi + H+ + all-trans-Hexaprenyl diphosphate in the cytosol. PPTT (EC 2.5.1.-, 2.5.1.33), encoded by SINAC_RS13065.

pyruvate to cytochrome bo oxidase electron transfer
- H2O + Pyruvate + Ubiquinone-8 -> CO2 + Acetate + Ubiquinol-8 in the cytosol. pyruvic (cytochrome b1) dehydrogenase (EC 1.2.2.2, 1.2.5.1), encoded by SINAC_RS30805.

long-chain fatty acid activation
- ATP + CoA + ocdca -> PPi + AMP + H+ + strcoa in the cytosol. acyl-coenzyme A ligase (EC 6.2.1.3), encoded by SINAC_RS03490 and SINAC_RS34970 and SINAC_RS29985 and SINAC_RS36375 and SINAC_RS34585 and SINAC_RS33970 and SINAC_RS10205 and SINAC_RS26620 and SINAC_RS31070 and SINAC_RS13055 and SINAC_RS34580.
- ATP + CoA + Myristic acid -> PPi + AMP + H+ + Myristoyl-CoA in the cytosol. acyl-coenzyme A ligase (EC 6.2.1.3), encoded by SINAC_RS03490 and SINAC_RS34970 and SINAC_RS29985 and SINAC_RS36375 and SINAC_RS33970 and SINAC_RS34585 and SINAC_RS26620 and SINAC_RS10205 and SINAC_RS31070 and SINAC_RS13055 and SINAC_RS34580.

Methionine and cysteine metabolism
- Succinate + H+ + Cystathionine <-> L-Cysteine + O-Succinyl-L-homoserine in the cytosol. O-Succinyl-L-homoserine succinate-lyase (adding cysteine) (EC 2.5.1.48), encoded by SINAC_RS00375.

Valine, leucine, and isoleucine metabolism
- NAD + 3-Hydroxyisobutyrate <-> NADH + H+ + 3-Oxo-2-methylpropanoate in the cytosol. 3-Hydroxy-2-methylpropanoate:NAD+ oxidoreductase (EC 1.1.1.31), encoded by SINAC_RS16725.
- NAD + 2-Isopropylmalate -> NADH + CO2 + 4MOP in the cytosol. 3-isopropylmalate dehydrogenase, no gene assigned.

Central Metabolism
- CO2 + H+ + Succinyl-CoA + Reducedferredoxin <-> CoA + 2-Oxoglutarate + Oxidizedferredoxin in the cytosol. 2-oxoglutarate synthase (rev) (EC 1.2.7.3), encoded by SINAC_RS24730 or SINAC_RS24725.

Carbon fixation pathways in prokaryotes
- Fumarate + FADH2 -> FAD + Succinate + H+ in the cytosol. Succinate:(acceptor) oxidoreductase (EC 1.3.99.1), encoded by SINAC_RS32620 or (SINAC_RS32610 and SINAC_RS32605).

superpathway of cytosolic glycolysis (plants), pyruvate dehydrogenase and TCA cycle
- NAD + CoA + 2-Oxoglutarate <-> NADH + CO2 + Succinyl-CoA in the cytosol. 2-Oxoglutarate dehydrogenase complex (EC 1.2.1.M9, 1.2.4.2, 1.8.1.4), encoded by SINAC_RS32015 or SINAC_RS32025 or SINAC_RS32020.

Styrene degradation
- H2O + Acrylamide -> NH3 + Acrylate in the cytosol. AMID5 (EC 3.5.1.4), encoded by SINAC_RS17415.

Nucleotide Metabolism
- AMP + Triphosphate <-> ADP + PPi in the cytosol. adenylate kinase (Inorganic triphosphate), encoded by SINAC_RS31205 and SINAC_RS07335.

arsenic detoxification (mammals)
- Arsenite [cytosol] <-> Arsenite [extracellular space]. arsenite transporter via uniport, encoded by SINAC_RS10910.

superpathway of histidine, purine, and pyrimidine biosynthesis
- S-Dihydroorotate + Ubiquinone-8 -> Orotate + Ubiquinol-8 in the cytosol. (S)-dihydroorotate:quinone oxidoreductase (EC 1.3.3.1, 1.3.5.2), encoded by SINAC_RS22355 and SINAC_RS03580.

Transport, Outer Membrane Porin
- K+ [extracellular space] <-> K+ [cytosol]. Potassium uptake (EC 1.A.1.-.-), encoded by SINAC_RS32575.

sedoheptulose bisphosphate bypass
- ATP + Sedoheptulose7-phosphate <-> ADP + H+ + Sedoheptulose 1,7-bisphosphate in the cytosol. ATP:Sedoheptulose 7-phosphate 1-phosphotransferase (EC 2.7.1.11), encoded by SINAC_RS18535 and SINAC_RS07975 and SINAC_RS34665.

pyruvate fermentation to ethanol II
- Pyruvate + H+ <-> CO2 + Acetaldehyde in the cytosol. pyruvate carboxy-lyase (acetaldehyde-forming) (EC 4.1.1.1), encoded by SINAC_RS23580 and SINAC_RS06980.

pentose phosphate pathway (oxidative branch) I
- NADP + D-glucose-6-phosphate <-> NADPH + H+ + 6-phospho-D-glucono-1-5-lactone in the cytosol. D-glucose-6-phosphate:NADP+ 1-oxidoreductase (EC 1.1.1.363, 1.1.1.49), encoded by SINAC_RS09920 and SINAC_RS03640.

Fatty acid activation
- ATP + CoA + octadecenoate -> PPi + AMP + Octadecenoyl-CoA in the cytosol. fatty-acid--CoA ligase (octadecenoate), encoded by SINAC_RS03490 and SINAC_RS34970 and SINAC_RS29985 and SINAC_RS36375 and SINAC_RS33970 and SINAC_RS34585 and SINAC_RS26620 and SINAC_RS10205 and SINAC_RS31070 and SINAC_RS13055 and SINAC_RS34580.

L-leucine degradation I
- NAD + CoA + 4MOP -> NADH + CO2 + Isovaleryl-CoA in the cytosol. 4-methyl-2-oxopentanoate:NAD+ oxidoreductase (CoA-mehtylpropanoylating) (EC 1.2.1.25), no gene assigned.

Toluene degradation
- H2O + NADP + p-Hydroxybenzaldehyde -> NADPH + 2 H+ + 4-Hydroxybenzoate in the cytosol. 4-Hydroxybenzaldehyde:NADP+ oxidoreductase (EC 1.2.1.7), no gene assigned.

Fatty acid synthesis
- 15 NADPH + Acetyl-CoA + 22 H+ + 8 Malonyl-CoA -> 7 H2O + 15 NADP + 9 CoA + 8 CO2 + octadecenoate in the cytosol. b-ketoacyl synthetase (n-C18:1), no gene assigned.

L-isoleucine degradation I
- NAD + CoA + 3MOP -> NADH + CO2 + 2-Methylbutyryl-CoA in the cytosol. (S)-3-methyl-2-oxopentanoate:NAD+ 2-oxidoreductase (CoA-methylbutanoylating) (EC 1.2.1.-, 1.2.1.25), no gene assigned.

Threonine and Lysine Metabolism
- NADPH + NH3 + 2 H+ + tetrahydrodipicolinate -> NADP + meso-2,6-Diaminopimelate in the cytosol. diaminopimelate dehydrogenase, no gene assigned.

Lipids
- 12 NADPH + Acetyl-CoA + 17 H+ + 6 Malonyl-CoA -> 5 H2O + 12 NADP + 7 CoA + 6 CO2 + Myristic acid in the cytosol. b-ketoacyl synthetase (n-C14:0), no gene assigned.

L-lysine biosynthesis I
- Pyruvate + L-Aspartate4-semialdehyde -> 2 H2O + H+ + Dihydrodipicolinate in the cytosol. L-Aspartate-4-semialdehyde hydro-lyase (adding pyruvate and cyclizing) (EC 4.2.1.52), no gene assigned.